# Cardiolipin Biosynthesis CL(12:0/16:1(11Z)/16:1(11Z)/20:1(13Z)) (SMP0006497, PW007295)

Organism: Saccharomyces cerevisiae
Category: Metabolite Pathway / Metabolic

## Summary
The biosynthesis of cardiolipin (CL) begins in the endoplasmic reticulum. Glycerone phosphate interacts with an NADPH resulting in the release of NADP and glycerol 3-phosphate. Glycerol 3-phosphate reacts with glycerol-3-phosphate O-acyltransferase resulting in the release of 1-acyl-sn-glycerol 3-phosphate (lysophosphatidic acid or LysoPA). The resulting compound reacts with an acyl-CoA via lysophosphatidate acyltransferase, resulting in the release of a phosphatidic acid (PA or 1,2-diacyl-sn-glycerol 3-phosphate). Phosphatidic acid is transported to the mitochondrial outer membrane. Once in, it gets transported into the mitochondrial inner membrane. The phosphatidic acid reacts with cytidine triphosphate through a phosphatidate cytidyltransferase resulting in the release of a CDP-diacylglycerol (CDP-DG). The resulting compound reacts with a glycerol 3-phosphate through a CDP-diacylglycerol-glycerol-3-phosphate 3-phosphatidyltransferase resulting in the release of cytidine monophosphate and phosphatidylglycerophosphate (PGP). PGP reacts with phosphatidylglycerophosphatase GEP4 resulting in the release of phosphatidylglycerol (PG). PG reacts with a CDP-DG through a cardiolipin synthase resulting in the release of CL and cytidine monophosphate. Cardiolipin remodelling begins with the removal of an acyl chain to form 1-monolysocardiolipin (1-MLCL) via the lipase Cld1p. This is followed by the enzyme Taz1p transferring an acyl chain from a phospholipid (e.g. phosphatidylcholine) to reform cardiolipin.

## Reactions
1. Hydrogen Ion + Glycerone phosphate + NADPH => NADP + Glycerol 3-phosphate
2. (2E)-Hexadecenoyl-CoA + Glycerol 3-phosphate => Coenzyme A + 1-palmitoylglycerol 3-phosphate; enzyme: Glycerol-3-phosphate O-acyltransferase (GPT2, SCT1)
3. Palmityl-CoA + 1-palmitoylglycerol 3-phosphate => Coenzyme A + PA(12:0/16:1(11Z)); enzyme: oleoyl-CoA: lysophosphatidate acyltransferase (LOA1, ALE1, TGL4, SLC1, TGL5)
4. Transport: PA(12:0/16:1(11Z)) [Mitochondrial Outer Membrane] => PA(12:0/16:1(11Z)) [Inner Membrane]; transporter: Ups1/Mdm35p heterodimer (UPS1, MDM35)
5. Transport: PA(12:0/16:1(11Z)) [Endoplasmic Reticulum] => PA(12:0/16:1(11Z)) [Mitochondrial Outer Membrane]; transporter: ERMES COMPLEX (MMM1, MDM12, MDM10, MDM34)
6. Cytidine triphosphate + Hydrogen Ion + PA(12:0/16:1(11Z)) => Pyrophosphate + CDP-DG(12:0/16:1(11Z)); enzyme: Phosphatidate cytidylyltransferase (CDS1, TAM41); EC 2.7.7.41
7. Glycerol 3-phosphate + CDP-DG(12:0/16:1(11Z)) => Cytidine monophosphate + PGP(16:0/16:0) + Hydrogen Ion; enzyme: CDP-diacylglycerol--glycerol-3-phosphate 3-phosphatidyltransferase (PGS1); EC 2.7.8.5
8. Water + PGP(16:0/16:0) => PG(16:0/16:0) + Phosphate; enzyme: Phosphatidylglycerophosphatase GEP4, mitochondrial (GEP4); EC 3.1.3.27
9. PG(16:0/16:0) + CDP-DG(16:1(11Z)/20:1(13Z)) => Cytidine monophosphate + CL(12:0/16:1(11Z)/16:1(11Z)/20:1(13Z)) + Hydrogen Ion; enzyme: Cardiolipin synthase (CMP-forming) (CRD1); EC 2.7.8.41
10. CL(12:0/16:1(11Z)/16:1(11Z)/20:1(13Z)) => CL(12:0/16:1(11Z)/16:1(11Z)/20:1(13Z)) (the change is not specified)
11. CL(12:0/16:1(11Z)/16:1(11Z)/20:1(13Z)) => 1-MLCL(0:0/16:0/16:0/16:0); enzyme: lipase Cldp1 (CENPK1137D_3078)
12. 1-MLCL(0:0/16:0/16:0/16:0) => 2-MLCL(16:0/16:0/16:0/0:0)
13. 2-MLCL(16:0/16:0/16:0/0:0) => 2-MLCL(16:0/16:0/16:0/0:0) (the change is not specified)
14. 2-MLCL(16:0/16:0/16:0/0:0) => CL(12:0/16:1(11Z)/16:1(11Z)/20:1(13Z)); enzyme: transacylase Taz1p (CENPK1137D_1833)

## Proteins
Glycerol-3-phosphate O-acyltransferase 2 (GPT2, P36148); Glycerol-3-phosphate O-acyltransferase 1 (SCT1, P32784); acyl-CoA:lyso-phospholipid acyltransferase (ALE1, Q08548); Probable 1-acyl-sn-glycerol-3-phosphate acyltransferase (SLC1, P33333); Lipase 4 (TGL4, P36165); Lysophosphatidic acid:oleoyl-CoA acyltransferase 1 (LOA1, Q06508); Lipase 5 (TGL5, Q12043); CDP-diacylglycerol--glycerol-3-phosphate 3-phosphatidyltransferase (PGS1, P25578); Phosphatidate cytidylyltransferase, mitochondrial (TAM41, P53230); Phosphatidylglycerophosphatase GEP4, mitochondrial (GEP4, P38812); Protein UPS1, mitochondrial (UPS1, Q05776); Mitochondrial distribution and morphology protein 34 (MDM34, P53083); Phosphatidate cytidylyltransferase (CDS1, P38221); Mitochondrial distribution and morphology protein 35 (MDM35, O60200); Maintenance of mitochondrial morphology protein 1 (MMM1, P41800); Mitochondrial distribution and morphology protein 10 (MDM10, P18409); Mitochondrial distribution and morphology protein 12 (MDM12, Q92328); Cardiolipin synthase (CMP-forming) (CRD1, Q07560); lipase Cldp1 (CENPK1137D_3078, N1P9W4); transacylase Taz1p (CENPK1137D_1833, N1NWI7)

## Metabolites
(2E)-Hexadecenoyl-CoA; 1-MLCL(0:0/16:0/16:0/16:0); 1-palmitoylglycerol 3-phosphate; 2-MLCL(16:0/16:0/16:0/0:0); CDP-DG(12:0/16:1(11Z)); CDP-DG(16:1(11Z)/20:1(13Z)); CL(12:0/16:1(11Z)/16:1(11Z)/20:1(13Z)); Coenzyme A; Cytidine monophosphate; Cytidine triphosphate; Glycerol 3-phosphate; Glycerone phosphate; Hydrogen Ion; NADP; NADPH; PA(12:0/16:1(11Z)); PG(16:0/16:0); PGP(16:0/16:0); Palmityl-CoA; Phosphate; Pyrophosphate; Water

## References
PMID 8196651, PMID 7961476, PMID 15210723, PMID 7476212, PMID 8789261, PMID 9169874, PMID 11544256, PMID 8196765, PMID 24374639, PMID 7608137, PMID 1332308, PMID 8972579, PMID 8203164